One subsystem of SRR9205817.asm1 (Gibbons-Lab/2021_microbiome_course_data), a genome-scale metabolic model of an organism or community that the file does not name: 28 reactions and 19 genes.
The model file names no subsystems; reactions are grouped by the subsystem or pathway that their identifiers have in BiGG, VMH, KEGG or MetaCyc, so a group may be only a fragment of its pathway.

reaction | equation | compartment | EC | gene rule | PMID
4-aminobutyrate transaminase | 4-Aminobutanoate + 2-Oxoglutarate → L-Glutamate + Succinic semialdehyde | cytosol | 2.6.1.19 | k141_57_76 | -
Acetylornithine transaminase | N2-Acetyl-L-ornithine + 2-Oxoglutarate ⇌ N-Acetyl-L-glutamate 5-semialdehyde + L-Glutamate | cytosol | 2.6.1.11 | k141_57_76 | -
N-acetyl-g-glutamyl-phosphate reductase | N-Acetyl-L-glutamate 5-semialdehyde + NADP+ + Phosphate ⇌ N-Acetyl-L-glutamyl 5-phosphate + H+ + NADPH | cytosol | 1.2.1.38 | k141_57_77 | -
N-acetylornithine deacetylase | N-Acetyl-L-glutamate 5-semialdehyde + H2O → Acetate + L-Glutamate 5-semialdehyde | cytosol | - | k141_109_60 | -
L-glutamate 5-semialdehyde dehydratase (spontaneous) | L-Glutamate 5-semialdehyde → 1-Pyrroline-5-carboxylate + H2O + H+ | cytosol | - | none (spontaneous) | -
Pyrroline-5-carboxylate reductase | 1-Pyrroline-5-carboxylate + 2 H+ + NADPH → NADP+ + L-Proline | cytosol | 1.5.1.2 | k141_57_75 | -
Pyrroline-5-carboxylate reductase(nadh) | 1-Pyrroline-5-carboxylate + 2 H+ + NADH → NAD+ + L-Proline | cytosol | 1.5.1.2, 1.5.99.8 | k141_57_75 | -
Ornithine transaminase | 2-Oxoglutarate + Ornithine ⇌ L-Glutamate 5-semialdehyde + L-Glutamate | cytosol | 2.6.1.13 | k141_57_76 | -
Glutamate 5-kinase | ATP + L-Glutamate → ADP + L-Glutamate 5-phosphate | cytosol | 2.7.2.11 | k141_57_41 or k141_57_42 | -
Glutamate-5-semialdehyde dehydrogenase | L-Glutamate 5-phosphate + H+ + NADPH → L-Glutamate 5-semialdehyde + NADP+ + Phosphate | cytosol | 1.2.1.41 | k141_57_41 | -
Glutamate 5 semialdehyde dehydrogenase | L-Glutamate 5-phosphate + H+ + NADH → L-Glutamate 5-semialdehyde + NAD+ + Phosphate | cytosol | 1.2.1.41 | k141_57_41 | -
Acetylglutamate kinase | N-Acetyl-L-glutamate + ATP → N-Acetyl-L-glutamyl 5-phosphate + ADP | cytosol | 2.7.2.8 | k141_130_84 | -
Acetylornithine deacetylase | N2-Acetyl-L-ornithine + H2O → Acetate + Ornithine | cytosol | 3.5.1.14, 3.5.1.16 | k141_109_60 | -
Ornithine carbamoyltransferase | Carbamoyl phosphate + Ornithine ⇌ L-Citrulline + H+ + Phosphate | cytosol | 2.1.3.3 | k141_57_38 | -
Argininosuccinate synthase | L-Aspartate + ATP + L-Citrulline → AMP + N(omega)-(L-Arginino)succinate + H+ + Diphosphate | cytosol | 6.3.4.5 | k141_57_55 or k141_57_78 | -
Argininosuccinate lyase | N(omega)-(L-Arginino)succinate ⇌ L-Arginine + Fumarate | cytosol | 4.3.2.1 | k141_57_55 | -
Arginine decarboxylase | L-Arginine + H+ → Agmatine + CO2 | cytosol | 4.1.1.19 | k141_130_83 | -
L Arginine pyruvate transaminase | L-Arginine + Pyruvate ⇌ 2-Oxoarginine + L-Alanine | cytosol | 2.6.1.84 | k141_148_26 | -
Aminopeptidase (pro-gly) | H2O + L-Prolinylglycine → Glycine + L-Proline | cytosol | - | k141_48_65 or k141_54_19 | -
Arginine decarboxylase | L-Arginine + H+ → Agmatine + CO2 | periplasm | 4.1.1.19 | k141_130_83 | -
Carbamoyl-phosphate synthase (glutamine-hydrolysing) | 2 ATP + L-Glutamine + H2O + Bicarbonate → 2 ADP + Carbamoyl phosphate + L-Glutamate + 2 H+ + Phosphate | cytosol | 6.3.5.5 | k141_110_34 or k141_110_35 or k141_83_15 or (k141_110_34 and k141_110_35) or (k141_110_35 and k141_83_15) | -
L hydroxyproline reductase  NADP | L 1 Pyrroline 3 hydroxy 5 carboxylate + 2 H+ + NADPH ⇌ Trans 4 Hydroxy L proline + NADP+ | cytosol | 1.5.1.12, 1.5.1.2 | - | -
5-methylthioribose kinase | 5-Methylthio-D-ribose + ATP → 5-Methylthio-5-deoxy-D-ribose 1-phosphate + ADP + H+ | cytosol | 2.7.1.100 | - | -
5-methylthioribose-1-phosphate isomerase | 5-Methylthio-5-deoxy-D-ribose 1-phosphate ⇌ 5-Methylthio-5-deoxy-D-ribulose 1-phosphate | cytosol | 5.3.1.23 | - | -
5-Methylthio-5-deoxy-D-ribulose 1-phosphate dehydratase | 5-Methylthio-5-deoxy-D-ribulose 1-phosphate → 2,3-diketo-5-methylthio-1-phosphopentane + H2O | cytosol | 4.2.1.109 | - | -
L-1-pyrroline-3-hydroxy-5-carboxylate dehydrogenase | L 1 Pyrroline 3 hydroxy 5 carboxylate + 2 H2O + NAD+ → L erythro 4 Hydroxyglutamate + H+ + NADH | cytosol | 1.2.1.88, 1.5.1.12 | - | -
L erythro 4 Hydroxyglutamate2 oxoglutarate aminotransferase | 2-Oxoglutarate + L erythro 4 Hydroxyglutamate → 4 Hydroxy 2 oxoglutarate + L-Glutamate | cytosol | 2.6.1.23 | k141_148_26 or k141_39_46 | -
Putrescine Transaminase | 2-Oxoglutarate + Putrescine → 4-Aminobutanal + L-Glutamate | cytosol | 2.6.1.29, 2.6.1.82 | k141_101_5 | -

Subsystem: Arginine and proline metabolism